# Metabolic pathways - Argopecten irradians (bay scallop) (part 1 of 11)
KEGG pathway airr01100
Organism: Argopecten irradians (bay scallop) (Eukaryotes > Animals > other Protostomes > Mollusks)
The steps and any description are KEGG's general ones. This genome's genes are matched to them by orthology.
Class: Pathway map

[Fatty acid biosynthesis, elongation (module M00083, complete in this genome)]
1) Acetyl-[acyl-carrier protein] + Malonyl-[acyl-carrier protein] <=> Acetoacetyl-[acp]. Acetyl-[acyl-carrier protein] + Malonyl-[acyl-carrier protein] <=> Acetoacetyl-[acp] + CO2 + Acyl-carrier protein (R04355, EC 2.3.1.179, 2.3.1.85). Catalysed by fatty acid synthase, animal type: 138322617, 138323618; 3-oxoacyl-[acyl-carrier-protein] synthase II: 138331944.
2) Acetoacetyl-[acp] <=> (3R)-3-Hydroxybutanoyl-[acyl-carrier protein]. (3R)-3-Hydroxybutanoyl-[acyl-carrier protein] + NADP+ <=> Acetoacetyl-[acp] + NADPH + H+ (R04533, EC 2.3.1.85). Catalysed by fatty acid synthase, animal type: 138322617, 138323618.
3) (3R)-3-Hydroxybutanoyl-[acyl-carrier protein] <=> But-2-enoyl-[acyl-carrier protein]. (3R)-3-Hydroxybutanoyl-[acyl-carrier protein] <=> But-2-enoyl-[acyl-carrier protein] + H2O (R04428, EC 2.3.1.85, 4.2.1.-). Catalysed by fatty acid synthase, animal type: 138322617, 138323618; 3-hydroxyacyl-thioester dehydratase, animal type: 138318134.
4) But-2-enoyl-[acyl-carrier protein] <=> Butyryl-[acp]. Butyryl-[acp] + NADP+ <=> But-2-enoyl-[acyl-carrier protein] + NADPH + H+ (R04430, EC 2.3.1.85, 1.3.1.-). Catalysed by fatty acid synthase, animal type: 138322617, 138323618; mitochondrial enoyl-[acyl-carrier protein] reductase / trans-2-enoyl-CoA reductase: 138328045.
5) Butyryl-[acp] + Malonyl-[acyl-carrier protein] <=> 3-Oxohexanoyl-[acp]. Butyryl-[acp] + Malonyl-[acyl-carrier protein] <=> 3-Oxohexanoyl-[acp] + CO2 + Acyl-carrier protein (R04952, EC 2.3.1.179, 2.3.1.85). Catalysed by fatty acid synthase, animal type: 138322617, 138323618; 3-oxoacyl-[acyl-carrier-protein] synthase II: 138331944.
6) 3-Oxohexanoyl-[acp] <=> (3R)-3-Hydroxyhexanoyl-[acyl-carrier protein]. (3R)-3-Hydroxyhexanoyl-[acyl-carrier protein] + NADP+ <=> 3-Oxohexanoyl-[acp] + NADPH + H+ (R04953, EC 2.3.1.85). Catalysed by fatty acid synthase, animal type: 138322617, 138323618.
7) (3R)-3-Hydroxyhexanoyl-[acyl-carrier protein] <=> trans-Hex-2-enoyl-[acp]. (3R)-3-Hydroxyhexanoyl-[acyl-carrier protein] <=> trans-Hex-2-enoyl-[acp] + H2O (R04954, EC 2.3.1.85, 4.2.1.-). Catalysed by fatty acid synthase, animal type: 138322617, 138323618; 3-hydroxyacyl-thioester dehydratase, animal type: 138318134.
8) trans-Hex-2-enoyl-[acp] <=> Hexanoyl-[acp]. Hexanoyl-[acp] + NADP+ <=> trans-Hex-2-enoyl-[acp] + NADPH + H+ (R04956, EC 2.3.1.85, 1.3.1.-). Catalysed by fatty acid synthase, animal type: 138322617, 138323618; mitochondrial enoyl-[acyl-carrier protein] reductase / trans-2-enoyl-CoA reductase: 138328045.
9) Hexanoyl-[acp] + Malonyl-[acyl-carrier protein] <=> 3-Oxooctanoyl-[acp]. Hexanoyl-[acp] + Malonyl-[acyl-carrier protein] <=> 3-Oxooctanoyl-[acp] + CO2 + Acyl-carrier protein (R04957, EC 2.3.1.179, 2.3.1.85). Catalysed by fatty acid synthase, animal type: 138322617, 138323618; 3-oxoacyl-[acyl-carrier-protein] synthase II: 138331944.
10) 3-Oxooctanoyl-[acp] <=> (3R)-3-Hydroxyoctanoyl-[acyl-carrier protein]. (3R)-3-Hydroxyoctanoyl-[acyl-carrier protein] + NADP+ <=> 3-Oxooctanoyl-[acp] + NADPH + H+ (R04536, EC 2.3.1.85). Catalysed by fatty acid synthase, animal type: 138322617, 138323618.
11) (3R)-3-Hydroxyoctanoyl-[acyl-carrier protein] <=> trans-Oct-2-enoyl-[acp]. (3R)-3-Hydroxyoctanoyl-[acyl-carrier protein] <=> trans-Oct-2-enoyl-[acp] + H2O (R04537, EC 2.3.1.85, 4.2.1.-). Catalysed by fatty acid synthase, animal type: 138322617, 138323618; 3-hydroxyacyl-thioester dehydratase, animal type: 138318134.
12) trans-Oct-2-enoyl-[acp] <=> Octanoyl-[acp]. Octanoyl-[acp] + NADP+ <=> trans-Oct-2-enoyl-[acp] + NADPH + H+ (R04959, EC 2.3.1.85, 1.3.1.-). Catalysed by fatty acid synthase, animal type: 138322617, 138323618; mitochondrial enoyl-[acyl-carrier protein] reductase / trans-2-enoyl-CoA reductase: 138328045.
13) Octanoyl-[acp] + Malonyl-[acyl-carrier protein] <=> 3-Oxodecanoyl-[acp]. Octanoyl-[acp] + Malonyl-[acyl-carrier protein] <=> 3-Oxodecanoyl-[acp] + CO2 + Acyl-carrier protein (R04960, EC 2.3.1.179, 2.3.1.85). Catalysed by fatty acid synthase, animal type: 138322617, 138323618; 3-oxoacyl-[acyl-carrier-protein] synthase II: 138331944.
14) 3-Oxodecanoyl-[acp] <=> (3R)-3-Hydroxydecanoyl-[acyl-carrier protein]. (3R)-3-Hydroxydecanoyl-[acyl-carrier protein] + NADP+ <=> 3-Oxodecanoyl-[acp] + NADPH (R04534, EC 2.3.1.85). Catalysed by fatty acid synthase, animal type: 138322617, 138323618.
15) (3R)-3-Hydroxydecanoyl-[acyl-carrier protein] <=> trans-Dec-2-enoyl-[acp]. (3R)-3-Hydroxydecanoyl-[acyl-carrier protein] <=> trans-Dec-2-enoyl-[acp] + H2O (R04535, EC 2.3.1.85, 4.2.1.-). Catalysed by fatty acid synthase, animal type: 138322617, 138323618; 3-hydroxyacyl-thioester dehydratase, animal type: 138318134.
16) trans-Dec-2-enoyl-[acp] <=> Decanoyl-[acp]. Decanoyl-[acp] + NADP+ <=> trans-Dec-2-enoyl-[acp] + NADPH + H+ (R04962, EC 2.3.1.85, 1.3.1.-). Catalysed by fatty acid synthase, animal type: 138322617, 138323618; mitochondrial enoyl-[acyl-carrier protein] reductase / trans-2-enoyl-CoA reductase: 138328045.
17) Decanoyl-[acp] + Malonyl-[acyl-carrier protein] <=> 3-Oxododecanoyl-[acp]. Decanoyl-[acp] + Malonyl-[acyl-carrier protein] <=> 3-Oxododecanoyl-[acp] + CO2 + Acyl-carrier protein (R04963, EC 2.3.1.179, 2.3.1.85). Catalysed by fatty acid synthase, animal type: 138322617, 138323618; 3-oxoacyl-[acyl-carrier-protein] synthase II: 138331944.
18) 3-Oxododecanoyl-[acp] <=> (3R)-3-Hydroxydodecanoyl-[acyl-carrier protein]. (3R)-3-Hydroxydodecanoyl-[acyl-carrier protein] + NADP+ <=> 3-Oxododecanoyl-[acp] + NADPH + H+ (R04964, EC 2.3.1.85). Catalysed by fatty acid synthase, animal type: 138322617, 138323618.
19) (3R)-3-Hydroxydodecanoyl-[acyl-carrier protein] <=> trans-Dodec-2-enoyl-[acp]. (3R)-3-Hydroxydodecanoyl-[acyl-carrier protein] <=> trans-Dodec-2-enoyl-[acp] + H2O (R04965, EC 2.3.1.85, 4.2.1.-). Catalysed by fatty acid synthase, animal type: 138322617, 138323618; 3-hydroxyacyl-thioester dehydratase, animal type: 138318134.
20) trans-Dodec-2-enoyl-[acp] <=> Dodecanoyl-[acyl-carrier protein]. Dodecanoyl-[acyl-carrier protein] + NADP+ <=> trans-Dodec-2-enoyl-[acp] + NADPH + H+ (R04725, EC 2.3.1.85, 1.3.1.-). Catalysed by fatty acid synthase, animal type: 138322617, 138323618; mitochondrial enoyl-[acyl-carrier protein] reductase / trans-2-enoyl-CoA reductase: 138328045.
21) Dodecanoyl-[acyl-carrier protein] + Malonyl-[acyl-carrier protein] <=> 3-Oxotetradecanoyl-[acp]. Dodecanoyl-[acyl-carrier protein] + Malonyl-[acyl-carrier protein] <=> 3-Oxotetradecanoyl-[acp] + CO2 + Acyl-carrier protein (R04726, EC 2.3.1.179, 2.3.1.85). Catalysed by fatty acid synthase, animal type: 138322617, 138323618; 3-oxoacyl-[acyl-carrier-protein] synthase II: 138331944.
22) 3-Oxotetradecanoyl-[acp] <=> (3R)-3-Hydroxytetradecanoyl-[acyl-carrier protein]. (3R)-3-Hydroxytetradecanoyl-[acyl-carrier protein] + NADP+ <=> 3-Oxotetradecanoyl-[acp] + NADPH + H+ (R04566, EC 2.3.1.85). Catalysed by fatty acid synthase, animal type: 138322617, 138323618.
23) (3R)-3-Hydroxytetradecanoyl-[acyl-carrier protein] <=> trans-Tetradec-2-enoyl-[acp]. (3R)-3-Hydroxytetradecanoyl-[acyl-carrier protein] <=> trans-Tetradec-2-enoyl-[acp] + H2O (R04568, EC 2.3.1.85, 4.2.1.-). Catalysed by fatty acid synthase, animal type: 138322617, 138323618; 3-hydroxyacyl-thioester dehydratase, animal type: 138318134.
24) trans-Tetradec-2-enoyl-[acp] <=> Tetradecanoyl-[acp]. Tetradecanoyl-[acp] + NADP+ <=> trans-Tetradec-2-enoyl-[acp] + NADPH + H+ (R04967, EC 2.3.1.85, 1.3.1.-). Catalysed by fatty acid synthase, animal type: 138322617, 138323618; mitochondrial enoyl-[acyl-carrier protein] reductase / trans-2-enoyl-CoA reductase: 138328045.
25) Tetradecanoyl-[acp] + Malonyl-[acyl-carrier protein] <=> 3-Oxohexadecanoyl-[acp]. Tetradecanoyl-[acp] + Malonyl-[acyl-carrier protein] <=> 3-Oxohexadecanoyl-[acp] + CO2 + Acyl-carrier protein (R04968, EC 2.3.1.179, 2.3.1.85). Catalysed by fatty acid synthase, animal type: 138322617, 138323618; 3-oxoacyl-[acyl-carrier-protein] synthase II: 138331944.
26) 3-Oxohexadecanoyl-[acp] <=> (3R)-3-Hydroxypalmitoyl-[acyl-carrier protein]. (3R)-3-Hydroxypalmitoyl-[acyl-carrier protein] + NADP+ <=> 3-Oxohexadecanoyl-[acp] + NADPH + H+ (R04543, EC 2.3.1.85). Catalysed by fatty acid synthase, animal type: 138322617, 138323618.
27) (3R)-3-Hydroxypalmitoyl-[acyl-carrier protein] <=> trans-Hexadec-2-enoyl-[acp]. (3R)-3-Hydroxypalmitoyl-[acyl-carrier protein] <=> trans-Hexadec-2-enoyl-[acp] + H2O (R04544, EC 2.3.1.85, 4.2.1.-). Catalysed by fatty acid synthase, animal type: 138322617, 138323618; 3-hydroxyacyl-thioester dehydratase, animal type: 138318134.
28) trans-Hexadec-2-enoyl-[acp] <=> Hexadecanoyl-[acp]. Hexadecanoyl-[acp] + NADP+ <=> trans-Hexadec-2-enoyl-[acp] + NADPH + H+ (R04970, EC 2.3.1.85, 1.3.1.-). Catalysed by fatty acid synthase, animal type: 138322617, 138323618; mitochondrial enoyl-[acyl-carrier protein] reductase / trans-2-enoyl-CoA reductase: 138328045.

[beta-Oxidation (module M00087, complete in this genome)]
1) Palmitoyl-CoA <=> trans-Hexadec-2-enoyl-CoA. Palmitoyl-CoA + FAD <=> trans-Hexadec-2-enoyl-CoA + FADH2 (R01279, EC 1.3.3.6, 1.3.8.7, 1.3.8.8, 1.3.8.9). Catalysed by acyl-CoA oxidase: 138304629, 138308468, 138308670, 138308802, 138309439, 138309815, 138309823, 138309862, 138330541; acyl-CoA dehydrogenase: 138321746; long-chain-acyl-CoA dehydrogenase: 138321237; very long chain acyl-CoA dehydrogenase: 138308182.
2) trans-Hexadec-2-enoyl-CoA <=> (S)-3-Hydroxyhexadecanoyl-CoA. (S)-3-Hydroxyhexadecanoyl-CoA <=> trans-Hexadec-2-enoyl-CoA + H2O (R04738, EC 4.2.1.17). Catalysed by enoyl-CoA hydratase: 138323622; enoyl-CoA hydratase / 3-hydroxyacyl-CoA dehydrogenase / 3,2-trans-enoyl-CoA isomerase: 138314499.
3) (S)-3-Hydroxyhexadecanoyl-CoA <=> 3-Oxopalmitoyl-CoA. (S)-3-Hydroxyhexadecanoyl-CoA + NAD+ <=> 3-Oxopalmitoyl-CoA + NADH + H+ (R04737, EC 1.1.1.35). Catalysed by 3-hydroxyacyl-CoA dehydrogenase: 138324124; enoyl-CoA hydratase / 3-hydroxyacyl-CoA dehydrogenase / 3,2-trans-enoyl-CoA isomerase: 138314499.
4) 3-Oxopalmitoyl-CoA <=> Tetradecanoyl-CoA + Acetyl-CoA. Tetradecanoyl-CoA + Acetyl-CoA <=> CoA + 3-Oxopalmitoyl-CoA (R03991, EC 2.3.1.16). Catalysed by acetyl-CoA acyltransferase 2: 138329687; acetyl-CoA acyltransferase: 138324778; acetyl-CoA acyltransferase 1: 138314156.
5) Tetradecanoyl-CoA <=> trans-Tetradec-2-enoyl-CoA. Tetradecanoyl-CoA + FAD <=> trans-Tetradec-2-enoyl-CoA + FADH2 (R03990, EC 1.3.3.6, 1.3.8.7, 1.3.8.8, 1.3.8.9). Catalysed by acyl-CoA oxidase: 138304629, 138308468, 138308670, 138308802, 138309439, 138309815, 138309823, 138309862, 138330541; acyl-CoA dehydrogenase: 138321746; long-chain-acyl-CoA dehydrogenase: 138321237; very long chain acyl-CoA dehydrogenase: 138308182.
6) trans-Tetradec-2-enoyl-CoA <=> (S)-3-Hydroxytetradecanoyl-CoA. (S)-3-Hydroxytetradecanoyl-CoA <=> trans-Tetradec-2-enoyl-CoA + H2O (R04740, EC 4.2.1.17). Catalysed by enoyl-CoA hydratase: 138323622; enoyl-CoA hydratase / 3-hydroxyacyl-CoA dehydrogenase / 3,2-trans-enoyl-CoA isomerase: 138314499.
7) (S)-3-Hydroxytetradecanoyl-CoA <=> 3-Oxotetradecanoyl-CoA. (S)-3-Hydroxytetradecanoyl-CoA + NAD+ <=> 3-Oxotetradecanoyl-CoA + NADH (R04739, EC 1.1.1.35). Catalysed by 3-hydroxyacyl-CoA dehydrogenase: 138324124; enoyl-CoA hydratase / 3-hydroxyacyl-CoA dehydrogenase / 3,2-trans-enoyl-CoA isomerase: 138314499.
8) 3-Oxotetradecanoyl-CoA <=> Lauroyl-CoA + Acetyl-CoA. Lauroyl-CoA + Acetyl-CoA <=> CoA + 3-Oxotetradecanoyl-CoA (R03858, EC 2.3.1.16). Catalysed by acetyl-CoA acyltransferase 2: 138329687; acetyl-CoA acyltransferase: 138324778; acetyl-CoA acyltransferase 1: 138314156.
9) Lauroyl-CoA <=> 2-trans-Dodecenoyl-CoA. Lauroyl-CoA + FAD <=> 2-trans-Dodecenoyl-CoA + FADH2 (R03857, EC 1.3.3.6, 1.3.8.7, 1.3.8.8). Catalysed by acyl-CoA oxidase: 138304629, 138308468, 138308670, 138308802, 138309439, 138309815, 138309823, 138309862, 138330541; acyl-CoA dehydrogenase: 138321746; long-chain-acyl-CoA dehydrogenase: 138321237.
10) 2-trans-Dodecenoyl-CoA <=> (S)-3-Hydroxydodecanoyl-CoA. (S)-3-Hydroxydodecanoyl-CoA <=> 2-trans-Dodecenoyl-CoA + H2O (R04170, EC 4.2.1.17). Catalysed by enoyl-CoA hydratase: 138323622; enoyl-CoA hydratase / 3-hydroxyacyl-CoA dehydrogenase / 3,2-trans-enoyl-CoA isomerase: 138314499.
11) (S)-3-Hydroxydodecanoyl-CoA <=> 3-Oxododecanoyl-CoA. (S)-3-Hydroxydodecanoyl-CoA + NAD+ <=> 3-Oxododecanoyl-CoA + NADH + H+ (R04741, EC 1.1.1.35). Catalysed by 3-hydroxyacyl-CoA dehydrogenase: 138324124; enoyl-CoA hydratase / 3-hydroxyacyl-CoA dehydrogenase / 3,2-trans-enoyl-CoA isomerase: 138314499.
12) 3-Oxododecanoyl-CoA <=> Decanoyl-CoA + Acetyl-CoA. Decanoyl-CoA + Acetyl-CoA <=> CoA + 3-Oxododecanoyl-CoA (R04742, EC 2.3.1.16). Catalysed by acetyl-CoA acyltransferase 2: 138329687; acetyl-CoA acyltransferase: 138324778; acetyl-CoA acyltransferase 1: 138314156.
13) Decanoyl-CoA <=> trans-Dec-2-enoyl-CoA. Decanoyl-CoA + FAD <=> trans-Dec-2-enoyl-CoA + FADH2 (R04754, EC 1.3.3.6, 1.3.8.7, 1.3.8.8). Catalysed by acyl-CoA oxidase: 138304629, 138308468, 138308670, 138308802, 138309439, 138309815, 138309823, 138309862, 138330541; acyl-CoA dehydrogenase: 138321746; long-chain-acyl-CoA dehydrogenase: 138321237.
14) trans-Dec-2-enoyl-CoA <=> (S)-Hydroxydecanoyl-CoA. (S)-Hydroxydecanoyl-CoA <=> trans-Dec-2-enoyl-CoA + H2O (R04744, EC 4.2.1.17). Catalysed by enoyl-CoA hydratase: 138323622; enoyl-CoA hydratase / 3-hydroxyacyl-CoA dehydrogenase / 3,2-trans-enoyl-CoA isomerase: 138314499.
15) (S)-Hydroxydecanoyl-CoA <=> 3-Oxodecanoyl-CoA. (S)-Hydroxydecanoyl-CoA + NAD+ <=> 3-Oxodecanoyl-CoA + NADH + H+ (R04743, EC 1.1.1.35). Catalysed by 3-hydroxyacyl-CoA dehydrogenase: 138324124; enoyl-CoA hydratase / 3-hydroxyacyl-CoA dehydrogenase / 3,2-trans-enoyl-CoA isomerase: 138314499.
16) 3-Oxodecanoyl-CoA <=> Octanoyl-CoA + Acetyl-CoA. Octanoyl-CoA + Acetyl-CoA <=> CoA + 3-Oxodecanoyl-CoA (R03778, EC 2.3.1.16). Catalysed by acetyl-CoA acyltransferase 2: 138329687; acetyl-CoA acyltransferase: 138324778; acetyl-CoA acyltransferase 1: 138314156.
17) Octanoyl-CoA <=> trans-Oct-2-enoyl-CoA. Octanoyl-CoA + FAD <=> trans-Oct-2-enoyl-CoA + FADH2 (R03777, EC 1.3.3.6, 1.3.8.7, 1.3.8.8). Catalysed by acyl-CoA oxidase: 138304629, 138308468, 138308670, 138308802, 138309439, 138309815, 138309823, 138309862, 138330541; acyl-CoA dehydrogenase: 138321746; long-chain-acyl-CoA dehydrogenase: 138321237.
18) trans-Oct-2-enoyl-CoA <=> (S)-3-Hydroxyoctanoyl-CoA. (S)-3-Hydroxyoctanoyl-CoA <=> trans-Oct-2-enoyl-CoA + H2O (R04746, EC 4.2.1.17). Catalysed by enoyl-CoA hydratase: 138323622; enoyl-CoA hydratase / 3-hydroxyacyl-CoA dehydrogenase / 3,2-trans-enoyl-CoA isomerase: 138314499.
19) (S)-3-Hydroxyoctanoyl-CoA <=> 3-Oxooctanoyl-CoA. (S)-3-Hydroxyoctanoyl-CoA + NAD+ <=> 3-Oxooctanoyl-CoA + NADH + H+ (R04745, EC 1.1.1.35). Catalysed by 3-hydroxyacyl-CoA dehydrogenase: 138324124; enoyl-CoA hydratase / 3-hydroxyacyl-CoA dehydrogenase / 3,2-trans-enoyl-CoA isomerase: 138314499.
20) 3-Oxooctanoyl-CoA <=> Hexanoyl-CoA + Acetyl-CoA. Hexanoyl-CoA + Acetyl-CoA <=> CoA + 3-Oxooctanoyl-CoA (R04747, EC 2.3.1.16). Catalysed by acetyl-CoA acyltransferase 2: 138329687; acetyl-CoA acyltransferase: 138324778; acetyl-CoA acyltransferase 1: 138314156.
21) Hexanoyl-CoA <=> trans-Hex-2-enoyl-CoA. Hexanoyl-CoA + FAD <=> trans-Hex-2-enoyl-CoA + FADH2 (R04751, EC 1.3.3.6, 1.3.8.1, 1.3.8.5, 1.3.8.7, 1.3.8.8). Catalysed by acyl-CoA oxidase: 138304629, 138308468, 138308670, 138308802, 138309439, 138309815, 138309823, 138309862, 138330541; butyryl-CoA dehydrogenase: 138332365; acyl-CoA dehydrogenase: 138321746; long-chain-acyl-CoA dehydrogenase: 138321237; short-chain 2-methylacyl-CoA dehydrogenase: 138335314.
22) trans-Hex-2-enoyl-CoA <=> (S)-Hydroxyhexanoyl-CoA. (S)-Hydroxyhexanoyl-CoA <=> trans-Hex-2-enoyl-CoA + H2O (R04749, EC 4.2.1.17). Catalysed by enoyl-CoA hydratase: 138323622; enoyl-CoA hydratase / 3-hydroxyacyl-CoA dehydrogenase / 3,2-trans-enoyl-CoA isomerase: 138314499.
23) (S)-Hydroxyhexanoyl-CoA <=> 3-Oxohexanoyl-CoA. (S)-Hydroxyhexanoyl-CoA + NAD+ <=> 3-Oxohexanoyl-CoA + NADH + H+ (R04748, EC 1.1.1.35). Catalysed by 3-hydroxyacyl-CoA dehydrogenase: 138324124; enoyl-CoA hydratase / 3-hydroxyacyl-CoA dehydrogenase / 3,2-trans-enoyl-CoA isomerase: 138314499.
24) 3-Oxohexanoyl-CoA <=> Butanoyl-CoA + Acetyl-CoA. Acetyl-CoA + Butanoyl-CoA <=> CoA + 3-Oxohexanoyl-CoA (R01177, EC 2.3.1.16, 2.3.1.9). Catalysed by acetyl-CoA C-acetyltransferase: 138328158, 138336692; acetyl-CoA acyltransferase 2: 138329687; acetyl-CoA acyltransferase: 138324778; acetyl-CoA acyltransferase 1: 138314156.
25) Butanoyl-CoA <=> Crotonoyl-CoA. Butanoyl-CoA + FAD <=> FADH2 + Crotonoyl-CoA (R01175, EC 1.3.3.6, 1.3.8.1, 1.3.8.7). Catalysed by acyl-CoA oxidase: 138304629, 138308468, 138308670, 138308802, 138309439, 138309815, 138309823, 138309862, 138330541; butyryl-CoA dehydrogenase: 138332365; acyl-CoA dehydrogenase: 138321746; short-chain 2-methylacyl-CoA dehydrogenase: 138335314.
26) Crotonoyl-CoA <=> (S)-3-Hydroxybutanoyl-CoA. (S)-3-Hydroxybutanoyl-CoA <=> Crotonoyl-CoA + H2O (R03026, EC 4.2.1.17). Catalysed by enoyl-CoA hydratase: 138323622; enoyl-CoA hydratase / 3-hydroxyacyl-CoA dehydrogenase / 3,2-trans-enoyl-CoA isomerase: 138314499.
27) (S)-3-Hydroxybutanoyl-CoA <=> Acetoacetyl-CoA. (S)-3-Hydroxybutanoyl-CoA + NAD+ <=> Acetoacetyl-CoA + NADH + H+ (R01975, EC 1.1.1.35). Catalysed by 3-hydroxyacyl-CoA dehydrogenase: 138324124; enoyl-CoA hydratase / 3-hydroxyacyl-CoA dehydrogenase / 3,2-trans-enoyl-CoA isomerase: 138314499.
28) Acetoacetyl-CoA <=> Acetyl-CoA. 2 Acetyl-CoA <=> CoA + Acetoacetyl-CoA (R00238, EC 2.3.1.16, 2.3.1.9). Catalysed by acetyl-CoA C-acetyltransferase: 138328158, 138336692; acetyl-CoA acyltransferase 2: 138329687; acetyl-CoA acyltransferase: 138324778; acetyl-CoA acyltransferase 1: 138314156.

[Fatty acid elongation in mitochondria (module M00085, complete in this genome)]
1) Acyl-CoA + Acetyl-CoA => 3-Oxoacyl-CoA. Acyl-CoA + Acetyl-CoA <=> CoA + 3-Oxoacyl-CoA (R00391, EC 2.3.1.16). Catalysed by acetyl-CoA acyltransferase 2: 138329687; acetyl-CoA acyltransferase: 138324778.
2) 3-Oxoacyl-CoA => (3S)-3-Hydroxyacyl-CoA. (3S)-3-Hydroxyacyl-CoA + NAD+ <=> 3-Oxoacyl-CoA + NADH + H+ (R01778, EC 1.1.1.35). Catalysed by 3-hydroxyacyl-CoA dehydrogenase: 138324124.
3) (3S)-3-Hydroxyacyl-CoA => trans-2,3-Dehydroacyl-CoA. (3S)-3-Hydroxyacyl-CoA <=> trans-2,3-Dehydroacyl-CoA + H2O (R02685, EC 4.2.1.17). Catalysed by enoyl-CoA hydratase: 138323622.
4) trans-2,3-Dehydroacyl-CoA => Acyl-CoA. Acyl-CoA + NADP+ <=> trans-2,3-Dehydroacyl-CoA + NADPH + H+ (R07162, EC 1.3.1.38). Catalysed by mitochondrial enoyl-[acyl-carrier protein] reductase / trans-2-enoyl-CoA reductase: 138328045.
5) From the substrate of step 1: Butanoyl-CoA + Acetyl-CoA <=> 3-Oxohexanoyl-CoA. Reaction R01177 (138328158, 138336692, 138329687, 138324778, 138314156), as in step 24 of module M00087.
6) 3-Oxohexanoyl-CoA <=> (S)-Hydroxyhexanoyl-CoA. Reaction R04748 (138324124, 138314499), as in step 23 of module M00087.
7) (S)-Hydroxyhexanoyl-CoA <=> trans-Hex-2-enoyl-CoA. Reaction R04749 (138323622, 138314499), as in step 22 of module M00087.
8) trans-Hex-2-enoyl-CoA <=> Hexanoyl-CoA. trans-Hex-2-enoyl-CoA + NADPH + H+ <=> Hexanoyl-CoA + NADP+ (R06985, EC 1.3.1.38). Catalysed by mitochondrial enoyl-[acyl-carrier protein] reductase / trans-2-enoyl-CoA reductase: 138328045.
9) Hexanoyl-CoA + Acetyl-CoA <=> 3-Oxooctanoyl-CoA. Reaction R04747 (138329687, 138324778, 138314156), as in step 20 of module M00087.
10) 3-Oxooctanoyl-CoA <=> (S)-3-Hydroxyoctanoyl-CoA. Reaction R04745 (138324124, 138314499), as in step 19 of module M00087.
11) (S)-3-Hydroxyoctanoyl-CoA <=> trans-Oct-2-enoyl-CoA. Reaction R04746 (138323622, 138314499), as in step 18 of module M00087.
12) trans-Oct-2-enoyl-CoA <=> Octanoyl-CoA. Octanoyl-CoA + NADP+ <=> trans-Oct-2-enoyl-CoA + NADPH + H+ (R03776, EC 1.3.1.38). Catalysed by mitochondrial enoyl-[acyl-carrier protein] reductase / trans-2-enoyl-CoA reductase: 138328045.
13) Octanoyl-CoA + Acetyl-CoA <=> 3-Oxodecanoyl-CoA. Reaction R03778 (138329687, 138324778, 138314156), as in step 16 of module M00087.
14) 3-Oxodecanoyl-CoA <=> (S)-Hydroxydecanoyl-CoA. Reaction R04743 (138324124, 138314499), as in step 15 of module M00087.
15) (S)-Hydroxydecanoyl-CoA <=> trans-Dec-2-enoyl-CoA. Reaction R04744 (138323622, 138314499), as in step 14 of module M00087.
16) trans-Dec-2-enoyl-CoA <=> Decanoyl-CoA. Decanoyl-CoA + NADP+ <=> trans-Dec-2-enoyl-CoA + NADPH + H+ (R04753, EC 1.3.1.38). Catalysed by mitochondrial enoyl-[acyl-carrier protein] reductase / trans-2-enoyl-CoA reductase: 138328045.
17) Decanoyl-CoA + Acetyl-CoA <=> 3-Oxododecanoyl-CoA. Reaction R04742 (138329687, 138324778, 138314156), as in step 12 of module M00087.
18) 3-Oxododecanoyl-CoA <=> (S)-3-Hydroxydodecanoyl-CoA. Reaction R04741 (138324124, 138314499), as in step 11 of module M00087.
19) (S)-3-Hydroxydodecanoyl-CoA <=> 2-trans-Dodecenoyl-CoA. Reaction R04170 (138323622, 138314499), as in step 10 of module M00087.
20) 2-trans-Dodecenoyl-CoA <=> Lauroyl-CoA. Lauroyl-CoA + NADP+ <=> 2-trans-Dodecenoyl-CoA + NADPH + H+ (R03856, EC 1.3.1.38). Catalysed by mitochondrial enoyl-[acyl-carrier protein] reductase / trans-2-enoyl-CoA reductase: 138328045.
21) Lauroyl-CoA + Acetyl-CoA <=> 3-Oxotetradecanoyl-CoA. Reaction R03858 (138329687, 138324778, 138314156), as in step 8 of module M00087.
22) 3-Oxotetradecanoyl-CoA <=> (S)-3-Hydroxytetradecanoyl-CoA. Reaction R04739 (138324124, 138314499), as in step 7 of module M00087.
23) (S)-3-Hydroxytetradecanoyl-CoA <=> trans-Tetradec-2-enoyl-CoA. Reaction R04740 (138323622, 138314499), as in step 6 of module M00087.
24) trans-Tetradec-2-enoyl-CoA <=> Tetradecanoyl-CoA. Tetradecanoyl-CoA + NADP+ <=> trans-Tetradec-2-enoyl-CoA + NADPH + H+ (R03989, EC 1.3.1.38). Catalysed by mitochondrial enoyl-[acyl-carrier protein] reductase / trans-2-enoyl-CoA reductase: 138328045.
25) Tetradecanoyl-CoA + Acetyl-CoA <=> 3-Oxopalmitoyl-CoA. Reaction R03991 (138329687, 138324778, 138314156), as in step 4 of module M00087.
26) 3-Oxopalmitoyl-CoA <=> (S)-3-Hydroxyhexadecanoyl-CoA. Reaction R04737 (138324124, 138314499), as in step 3 of module M00087.
27) (S)-3-Hydroxyhexadecanoyl-CoA <=> trans-Hexadec-2-enoyl-CoA. Reaction R04738 (138323622, 138314499), as in step 2 of module M00087.
28) trans-Hexadec-2-enoyl-CoA <=> Palmitoyl-CoA. Palmitoyl-CoA + NADP+ <=> trans-Hexadec-2-enoyl-CoA + NADPH + H+ (R01278, EC 1.3.1.38). Catalysed by mitochondrial enoyl-[acyl-carrier protein] reductase / trans-2-enoyl-CoA reductase: 138328045.

[N-glycan precursor biosynthesis (module M00055, complete in this genome)]
1) Dolichyl phosphate <=> N-Acetyl-D-glucosaminyldiphosphodolichol. UDP-N-acetyl-alpha-D-glucosamine + Dolichyl phosphate <=> UMP + N-Acetyl-D-glucosaminyldiphosphodolichol (R05969, EC 2.7.8.15). Catalysed by UDP-N-acetylglucosamine--dolichyl-phosphate N-acetylglucosaminephosphotransferase: 138317492.
2) N-Acetyl-D-glucosaminyldiphosphodolichol <=> N,N'-Chitobiosyldiphosphodolichol. UDP-N-acetyl-D-glucosamine + N-Acetyl-D-glucosaminyldiphosphodolichol <=> UDP + N,N'-Chitobiosyldiphosphodolichol (R05970, EC 2.4.1.141). Catalysed by beta-1,4-N-acetylglucosaminyltransferase: 138307869; beta-1,4-N-acetylglucosaminyltransferase: 138324695.
3) N,N'-Chitobiosyldiphosphodolichol <=> (GlcNAc)2 (Man)1 (PP-Dol)1. GDP-D-mannose + N,N'-Chitobiosyldiphosphodolichol <=> GDP + G00003 (R05972, EC 2.4.1.142). Catalysed by beta-1,4-mannosyltransferase: 138323686.
4) (GlcNAc)2 (Man)1 (PP-Dol)1 <=> (GlcNAc)2 (Man)2 (PP-Dol)1. GDP-D-mannose + G00003 <=> GDP + G00004 (R05973, EC 2.4.1.132). Catalysed by alpha-1,3/alpha-1,6-mannosyltransferase: 138324690.
5) (GlcNAc)2 (Man)2 (PP-Dol)1 <=> (GlcNAc)2 (Man)3 (PP-Dol)1. GDP-D-mannose + G00004 <=> GDP + G00005 (R06238, EC 2.4.1.257). Catalysed by alpha-1,3/alpha-1,6-mannosyltransferase: 138324690.
6) (GlcNAc)2 (Man)3 (PP-Dol)1 <=> (GlcNAc)2 (Man)4 (PP-Dol)1. G00005 + GDP-D-mannose <=> G10526 + GDP (R06127, EC 2.4.1.131). Catalysed by alpha-1,2-mannosyltransferase: 138312728, 138327614.
7) (GlcNAc)2 (Man)4 (PP-Dol)1 <=> (GlcNAc)2 (Man)5 (PP-Dol)1. G10526 + GDP-D-mannose <=> G00006 + GDP (R06128, EC 2.4.1.131). Catalysed by alpha-1,2-mannosyltransferase: 138312728, 138327614.
8) (GlcNAc)2 (Man)5 (PP-Dol)1 <=> (GlcNAc)2 (Man)6 (PP-Dol)1. Dolichyl phosphate D-mannose + G00006 <=> Dolichyl phosphate + G10595 (R06258, EC 2.4.1.258). Catalysed by alpha-1,3-mannosyltransferase: 138314544.
9) (GlcNAc)2 (Man)6 (PP-Dol)1 <=> (GlcNAc)2 (Man)7 (PP-Dol)1. Dolichyl phosphate D-mannose + G10595 <=> Dolichyl phosphate + G10596 (R06259, EC 2.4.1.259). Catalysed by alpha-1,2-mannosyltransferase: 138308216.
10) (GlcNAc)2 (Man)7 (PP-Dol)1 <=> (GlcNAc)2 (Man)8 (PP-Dol)1. Dolichyl phosphate D-mannose + G10596 <=> Dolichyl phosphate + G10597 (R06260, EC 2.4.1.260). Catalysed by alpha-1,6-mannosyltransferase: 138336956.
11) (GlcNAc)2 (Man)8 (PP-Dol)1 <=> (GlcNAc)2 (Man)9 (PP-Dol)1. Dolichyl phosphate D-mannose + G10597 <=> Dolichyl phosphate + G00007 (R06261, EC 2.4.1.261). Catalysed by alpha-1,2-mannosyltransferase: 138308216.
12) From the substrate of step 1: Dolichyl phosphate <=> Dolichyl beta-D-glucosyl phosphate. UDP-glucose + Dolichyl phosphate <=> UDP + Dolichyl beta-D-glucosyl phosphate (R01005, EC 2.4.1.117). Catalysed by dolichyl-phosphate beta-glucosyltransferase: 138328438.
13) Dolichyl beta-D-glucosyl phosphate + (GlcNAc)2 (Man)9 (PP-Dol)1 <=> (Glc)1 (GlcNAc)2 (Man)9 (PP-Dol)1. Dolichyl D-glucosyl phosphate + G00007 <=> Dolichyl phosphate + G10598 (R06262, EC 2.4.1.267). Catalysed by alpha-1,3-glucosyltransferase: 138324937.
14) (Glc)1 (GlcNAc)2 (Man)9 (PP-Dol)1 <=> (Glc)2 (GlcNAc)2 (Man)9 (PP-Dol)1. Dolichyl D-glucosyl phosphate + G10598 <=> Dolichyl phosphate + G10599 (R06263, EC 2.4.1.265). Catalysed by alpha-1,3-glucosyltransferase: 138330420.
15) (Glc)2 (GlcNAc)2 (Man)9 (PP-Dol)1 <=> (Glc)3 (GlcNAc)2 (Man)9 (PP-Dol)1. Dolichyl D-glucosyl phosphate + G10599 <=> Dolichyl phosphate + G00008 (R06264, EC 2.4.1.256). Catalysed by alpha-1,2-glucosyltransferase: 138304899.

[Pentose phosphate pathway (Pentose phosphate cycle) (module M00004, complete in this genome)]
1) beta-D-Glucose 6-phosphate <=> D-Glucono-1,5-lactone 6-phosphate. beta-D-Glucose 6-phosphate + NADP+ <=> D-Glucono-1,5-lactone 6-phosphate + NADPH + H+ (R02736, EC 1.1.1.363, 1.1.1.49). Catalysed by glucose-6-phosphate 1-dehydrogenase: 138336283; hexose-6-phosphate dehydrogenase: 138330053. Alternatively: beta-D-Glucose 6-phosphate + NAD+ <=> D-Glucono-1,5-lactone 6-phosphate + NADH + H+ (R10907, EC 1.1.1.363). Catalysed by glucose-6-phosphate 1-dehydrogenase: 138336283.
2) D-Glucono-1,5-lactone 6-phosphate <=> 6-Phospho-D-gluconate. D-Glucono-1,5-lactone 6-phosphate + H2O <=> 6-Phospho-D-gluconate (R02035, EC 3.1.1.31). Catalysed by 6-phosphogluconolactonase: 138321125; hexose-6-phosphate dehydrogenase: 138330053.
3) 6-Phospho-D-gluconate <=> D-Ribulose 5-phosphate. 6-Phospho-D-gluconate + NADP+ <=> D-Ribulose 5-phosphate + CO2 + NADPH + H+ (R01528, EC 1.1.1.44). Catalysed by 6-phosphogluconate dehydrogenase: 138316998. Alternatively: 6-Phospho-D-gluconate + NAD+ <=> D-Ribulose 5-phosphate + CO2 + NADH + H+ (R10221, EC 1.1.1.343). Catalysed by 6-phosphogluconate dehydrogenase: 138316998.
4) D-Ribulose 5-phosphate <=> D-Xylulose 5-phosphate (R01529, EC 5.1.3.1). Catalysed by ribulose-phosphate 3-epimerase: 138321079.
5) From the product of step 3: D-Ribulose 5-phosphate <=> D-Ribose 5-phosphate. D-Ribose 5-phosphate <=> D-Ribulose 5-phosphate (R01056, EC 5.3.1.6). Catalysed by ribose 5-phosphate isomerase A: 138317742.
6) D-Ribose 5-phosphate + D-Xylulose 5-phosphate <=> Sedoheptulose 7-phosphate + D-Glyceraldehyde 3-phosphate. Sedoheptulose 7-phosphate + D-Glyceraldehyde 3-phosphate <=> D-Ribose 5-phosphate + D-Xylulose 5-phosphate (R01641, EC 2.2.1.1). Catalysed by transketolase: 138336151.
7) Sedoheptulose 7-phosphate + D-Glyceraldehyde 3-phosphate <=> D-Erythrose 4-phosphate + D-Fructose 6-phosphate (R08575, EC 2.2.1.2). Catalysed by transaldolase: 138331237.
8) D-Erythrose 4-phosphate + D-Xylulose 5-phosphate <=> D-Fructose 6-phosphate + D-Glyceraldehyde 3-phosphate. D-Fructose 6-phosphate + D-Glyceraldehyde 3-phosphate <=> D-Erythrose 4-phosphate + D-Xylulose 5-phosphate (R01067, EC 2.2.1.1). Catalysed by transketolase: 138336151.
9) D-Fructose 6-phosphate <=> alpha-D-Glucose 6-phosphate. alpha-D-Glucose 6-phosphate <=> D-Fructose 6-phosphate (R13199, EC 5.3.1.9). Catalysed by glucose-6-phosphate isomerase: 138315235.
10) alpha-D-Glucose 6-phosphate <=> beta-D-Glucose 6-phosphate (R02739, EC 5.1.3.15, 5.3.1.9). Catalysed by glucose-6-phosphate 1-epimerase: 138333894; glucose-6-phosphate isomerase: 138315235.

[Glycolysis (Embden-Meyerhof pathway), glucose => pyruvate (module M00001, complete in this genome)]
1) alpha-D-Glucose <=> alpha-D-Glucose 6-phosphate. ATP + alpha-D-Glucose <=> ADP + alpha-D-Glucose 6-phosphate (R01786, EC 2.7.1.1). Catalysed by hexokinase: 138330404, 138335403, 138335519. Alternatively: alpha-D-Glucose + ADP <=> alpha-D-Glucose 6-phosphate + AMP (R09085, EC 2.7.1.147). Catalysed by ADP-dependent glucokinase: 138318307, 138333566.
2) alpha-D-Glucose 6-phosphate <=> D-Fructose 6-phosphate. Reaction R13199 (138315235), as in step 9 of module M00004.
3) D-Fructose 6-phosphate <=> D-Fructose 1,6-bisphosphate. ATP + D-Fructose 6-phosphate <=> ADP + D-Fructose 1,6-bisphosphate (R00756, EC 2.7.1.11). Catalysed by 6-phosphofructokinase 1: 138309291.
4) D-Fructose 1,6-bisphosphate <=> Glycerone phosphate + D-Glyceraldehyde 3-phosphate (R01068, EC 4.1.2.13). Catalysed by fructose-bisphosphate aldolase, class I: 138331047, 138331602.
5) Glycerone phosphate <=> D-Glyceraldehyde 3-phosphate. D-Glyceraldehyde 3-phosphate <=> Glycerone phosphate (R01015, EC 5.3.1.1). Catalysed by triosephosphate isomerase (TIM): 138315800.
6) D-Glyceraldehyde 3-phosphate <=> 3-Phospho-D-glyceroyl phosphate. D-Glyceraldehyde 3-phosphate + Orthophosphate + NAD+ <=> 3-Phospho-D-glyceroyl phosphate + NADH + H+ (R01061, EC 1.2.1.12). Catalysed by glyceraldehyde 3-phosphate dehydrogenase (phosphorylating): 138316273.
7) 3-Phospho-D-glyceroyl phosphate <=> 3-Phospho-D-glycerate. ATP + 3-Phospho-D-glycerate <=> ADP + 3-Phospho-D-glyceroyl phosphate (R01512, EC 2.7.2.3). Catalysed by phosphoglycerate kinase: 138327075.
8) 3-Phospho-D-glycerate <=> 2-Phospho-D-glycerate. 2-Phospho-D-glycerate <=> 3-Phospho-D-glycerate (R01518, EC 5.4.2.11). Catalysed by 2,3-bisphosphoglycerate-dependent phosphoglycerate mutase: 138314792, 138335528.
9) 2-Phospho-D-glycerate <=> Phosphoenolpyruvate. 2-Phospho-D-glycerate <=> Phosphoenolpyruvate + H2O (R00658, EC 4.2.1.11). Catalysed by enolase 1/2/3: 138314384; enolase 4: 138335274.
10) Phosphoenolpyruvate <=> Pyruvate. ATP + Pyruvate <=> ADP + Phosphoenolpyruvate (R00200, EC 2.7.1.40). Catalysed by pyruvate kinase: 138305549.

[De novo purine biosynthesis, PRPP + glutamine => IMP (module M00048, complete in this genome)]
1) 5-Phospho-alpha-D-ribose 1-diphosphate + L-Glutamine <=> 5-Phosphoribosylamine. 5-Phosphoribosylamine + Diphosphate + L-Glutamate <=> L-Glutamine + 5-Phospho-alpha-D-ribose 1-diphosphate + H2O (R01072, EC 2.4.2.14). Catalysed by amidophosphoribosyltransferase: 138327722.
